SRR9222173.asm1 (Gibbons-Lab/2021_microbiome_course_data): genome-scale metabolic model of an organism or community that the file does not name
File SRR9222173.asm1.xml.gz in the GitHub repository Gibbons-Lab/2021_microbiome_course_data.
Description: This model was built with CarveMe version 1.5.1

The model has 2354 reactions, 1397 metabolites and 740 genes. Metabolites by compartment: cytosol 959, periplasm 222, extracellular space 216.
The model file names no subsystems; reactions are grouped by the subsystem or pathway that their identifiers have in BiGG, VMH, KEGG or MetaCyc, so a group may be only a fragment of its pathway.

Subsystems (reactions, genes):
- Exchange and demand reactions: 210, 0
- Transport, Inner Membrane: 186, 78
- Transport: 131, 86
- Alternate Carbon Metabolism: 126, 109
- Cofactor and Prosthetic Group Biosynthesis: 123, 106
- Nucleotide Salvage Pathway: 109, 56
- Glycerophospholipid metabolism: 90, 13
- PHAs Metabolism: 70, 2
- Transport, Outer Membrane Porin: 68, 7
- Inorganic Ion Transport and Metabolism: 51, 50
- Reactions with no subsystem: 45, 32
- Cell Envelope Biosynthesis: 44, 32
- Transport, extracellular: 43, 28
- Amino Acid Metabolism: 33, 24
- Arginine and proline metabolism: 33, 27
- Nucleotide Metabolism: 32, 12
- Oxidative Phosphorylation: 32, 31
- Murein Recycling: 30, 14
- Membrane Lipid Metabolism: 30, 15
- Transport, Outer Membrane: 29, 10
- Glycolysis / Gluconeogenesis: 29, 50
- Purine and Pyrimidine Biosynthesis: 28, 32
- Methionine Metabolism: 27, 18
- Valine, leucine, and isoleucine metabolism: 22, 21
- Fatty Acid Metabolism: 21, 12
- Histidine metabolism: 21, 16
- Pyruvate metabolism: 21, 31
- Tyrosine, Tryptophan, and Phenylalanine Metabolism: 21, 25
- Amino acids and related molecules: 20, 14
- Cofactor and Prosthetic Group Metabolism: 20, 21
- Pyrimidine metabolism: 20, 7
- Folate Metabolism: 18, 20
- Threonine and Lysine Metabolism: 18, 28
- Butanoate metabolism: 17, 15
- Transport, solvent extrusion: 17, 7
- Cysteine Metabolism: 16, 24
- Murein Biosynthesis: 16, 9
- Citric Acid Cycle: 16, 18
- Pentose phosphate pathway: 15, 17
- Nitrogen metabolism: 14, 11
- Lipid Metabolism: 12, 7
- Glycine and Serine Metabolism: 12, 20
- ATP-driven transport: 11, 8
- Iron uptake and metabolism: 11, 9
- Xenobiotic tolerance: 11, 3
- Starch and sucrose metabolism: 10, 6
- Valine, leucine and isoleucine degradation: 10, 11
- Purine metabolism: 9, 6
- Alanine and Aspartate Metabolism: 9, 16
- Carbohydrates and related molecules: 9, 5
- Glutamate metabolism: 9, 15
- Nucleotides and nucleic acids: 8, 5
- Fructose and mannose metabolism: 8, 8
- Glycine, serine and threonine metabolism: 8, 11
- Metabolite Repair: 8, 2
- Carbohydrate Metabolism: 7, 4
- Lysine biosynthesis: 7, 4
- Methylglyoxal Metabolism: 7, 9
- Energy Production and Conversion: 7, 6
- NAD Metabolism: 7, 6
- Fatty acid activation: 7, 9
- Secondary transporters: 6, 5
- Selenoamino acid metabolism: 6, 6
- Vitamins and Cofactor Biosynthesis: 6, 4
- Nucleotides: 6, 6
- Redox Metabolism: 6, 6
- Galactose metabolism: 6, 6
- Folate biosynthesis: 6, 3
- Polyprenyl Metabolism: 6, 3
- Central Metabolism: 6, 10
- Lipids: 5, 7
- Fatty Acid Degradation: 5, 10
- Propanoate metabolism: 5, 7
- TCA cycle: 5, 9
- Energy Metabolism: 5, 8
- Anaplerotic Reactions: 5, 5
- Transport, ABC system: 4, 5
- Alginate biosynthesis: 4, 2
- Phenylalanine, tyrosine and tryptophan biosynthesis: 4, 4
- Heavy Metal Tolerance: 4, 2
- Glyoxylate and dicarboxylate metabolism: 4, 6
- Pyrimidine catabolism: 4, 3
- Fatty acid synthesis: 4, 7
- Xylan Metabolism: 4, 2
- Amino acid metabolism: Valine, Leucine and Isoleucine biosynthesis: 3, 3
- Riboflavin metabolism: 3, 3
- Stickland Reaction: 3, 3
- Glycerolipid metabolism: 3, 8
- Vitamin B12 and protoheme metabolism: 3, 2
- Transport of unknown mechanism: 3, 1
- Membrane bioenergetics: 3, 5
- Terpenoid backbone biosynthesis: 3, 3
- Glyoxylate Metabolism: 3, 3
- Respiratory chain: 3, 5
- Mannan Metabolism: 3, 1
- Vitamin B6 metabolism: 3, 2
- Glycolysis: 2, 2
- Pantothenate and CoA biosynthesis: 2, 2
- Ubiquinone and other terpenoid-quinone biosynthesis: 2, 2
- Pentose and glucuronate interconversions: 2, 3
- aminophosphonate metabolism: 2, 2
- Phosphonate and phosphinate metabolism: 2, 2
- Coenzymes and prosthetic groups: 2, 2
- Purine metabolism (De novo): 2, 2
- Tryptophan metabolism: 2, 5
- Sulfur metabolism: 2, 2
- beta-Alanine metabolism: 2, 4
- Nicotinate and nicotinamide metabolism: 2, 1
- Alternate Carbon and Nitrogen source, Amines and Polyamines Metabolism: 2, 2
- Aromatic Compound degradation: 2, 1
- ROS Detoxification: 2, 2
- Alternate Carbon and Nitrogen source, D Amino acids Metabolism: 2, 0
- One carbon pool by folate: 2, 3
- Oxidoreduction of electron transfer metabolites: 2, 4
- Lysine metabolism: 2, 1
- Glucan Metabolism: 2, 3
- Nitrite metabolism: 2, 2
- Cell Wall/Membrane/Envelope Metabolism: 2, 2
- Biomass and maintenance functions: 2, 2
- Gluconeogenesis: 2, 2
- Inorganic polyphosphates metabolism: 2, 1
- Aminosugar metabolism: 2, 7
- 1 2 Propanediol Catabolism: 1, 0
- Alternate Carbon: 1, 1
- Urea cycle and metabolism of amino groups: 1, 2
- Cofactor and Prosthetic Group Biosynthesis, Thiamine Metabolism: 1, 0
- PHB byosynthesis: 1, 2
- Alternate Carbon, Butanediol Metabolism: 1, 2
- Pyruvate Met: 1, 1
- Vitamins & Cofactor Biosynthesis: 1, 1
- Thiamine metabolism: 1, 1
- Amino acid metabolism: Cysteine and Methionine metabolism: 1, 2
- IMP Biosynthesis: 1, 1
- Ubiquinone Biosynthesis: 1, 1
- Urea cycle/amino group metabolism: 1, 1
- ARG transport: 1, 1
- Alanine, aspartate and glutamate metabolism: 1, 1
- Cell Envelope Biosynthesis, Cellulose Metabolism: 1, 1
- Alternate Carbon and Nitrogen source, Nucleotide Metabolism: 1, 0
- Other Amino Acid Metabolism: 1, 1
- Alternate Carbon and Nitrogen source, Ectoine Metabolism: 1, 1
- Pyrimidine Biosynthesis: 1, 1
- Alternate Carbon, Ascorbate and Aldarate Metabolism: 1, 1
- Methionine Salvage: 1, 0
- Methane metabolism: 1, 3
- Phosphate and sulfur: 1, 0
- Photosynthesis: 1, 1
- Cholesterol metabolism: 1, 3
- Lysine degradation: 1, 0
- Photorespiration/Glyoxylate Degredation: 1, 1
- Calvin cycle/Pentose phosphate pathway: 1, 1
- Glutathione metabolism: 1, 1
- Hydrogen production: 1, 3
- Teichoic acid biosynthesis: 1, 1
- Sulfite metabolism: 1, 0
- Citrate cycle (TCA cycle): 1, 1
- Fatty acid elongation: 1, 6
- Laminarine Metabolism: 1, 2
- Membrane Metabolism: 1, 1
- Cofactor and Prosthetic Group Biosynthesis, Terpenoid backbone biosynthesis: 1, 1
- Inositol phosphate metabolism: 1, 0
- Inositol Metabolism: 1, 0
- Cofactor biosynthesis: Folate biosynthesis: 1, 1
- Other: 1, 0
- Porphyrin and chlorophyll metabolism: 1, 1
- CoA Biosynthesis: 1, 1
- Translation: 1, 2
- Pyridoxine Metabolism: 1, 1
- Raffinose Metabolism: 1, 1
- siderophore biosynthesis: 1, 0
- Glycogen and sucrose metabolism: 1, 1
- FUM transport: 1, 1
- Channel-type facilitator: 1, 4

Biomass reaction Biomass reaction: 0.000223 10-Formyltetrahydrofolate + 0.513689 L-Alanine + 0.000223 S-Adenosyl-L-methionine + 0.295792 L-Arginine + 0.241055 L-Asparagine + 0.241055 L-Aspartate + 54.1248 ATP + 0.005205 Calcium + 0.005205 Chloride + 0.000576 Coenzyme A + 0.0001 Co2+ + 0.133508 CTP + 0.000709 Copper + 0.09158 L-Cysteine + 0.026166 DATP + 0.027017 DCTP + 0.027017 DGTP + 0.026166 DTTP + 0.000223 Flavin adenine dinucleotide oxidized + 0.006715 Fe2+ + 0.007808 Iron (Fe3+) + 0.26316 L-Glutamine + 0.26316 L-Glutamate + 0.612638 Glycine + 0.215096 GTP + 48.6015 H2O + 0.094738 L-Histidine + 0.290529 L-Isoleucine + 0.195193 Potassium + 0.450531 L-Leucine + 0.343161 L-Lysine + 0.153686 L-Methionine + 0.008675 Magnesium + 0.000223 5,10-Methylenetetrahydrofolate + 0.000691 Manganese + 0.0001 Menaquinol 8 + 0.001831 Nicotinamide adenine dinucleotide + 0.000447 Nicotinamide adenine dinucleotide phosphate + 0.185265 L-Phenylalanine + 0.221055 L-Proline + 0.000223 Pyridoxal 5'-phosphate + 0.000223 Riboflavin C17H20N4O6 + 0.215792 L-Serine + 0.004338 Sulfate + 0.000223 5,6,7,8-Tetrahydrofolate + 0.000223 Thiamine diphosphate + 0.253687 L-Threonine + 0.056843 L-Tryptophan + 0.137896 L-Tyrosine + 0.1 Undecaprenyl-diphospho-N-acetylmuramoyl-(N-acetylglucosamine)-L-ala-D-glu-meso-2,6-diaminopimeloyl-D-ala-D-ala + 0.144104 UTP + 0.423162 L-Valine + 0.000341 Zinc => 53.95 ADP + 53.95 H+ + 53.9457 Phosphate + 0.773903 Diphosphate